AGORA2 Mycoplasma hyopneumoniae 7448: Vitamin B2 metabolism
Organism: Mycoplasma hyopneumoniae 7448
4 reactions and 3 genes.
Reactions are grouped by the subsystem they have in other AGORA2 strains.

- 4 Fe2+ + 4 H+ + O2 => 4 Fe3+ + 2 H2O in the cytoplasm. Ferroxidase (EC 1.16.3.1), no gene assigned.
- H2O + NMN => phosphate + N-Ribosylnicotinamide in the cytoplasm. 5-Nucleotidase (dTMP) (EC 3.1.3.35, 3.1.3.5, 3.1.3.89), encoded by WP_044272660.1 or MHP7448_RS03400.
- ATP + Riboflavin => ADP + FMN + H+ in the cytoplasm. Riboflavin Kinase (EC 2.7.1.26), encoded by 262722.5.308_17_19.peg.
- ATP + FMN + H+ => FAD + Diphosphate in the cytoplasm. FMN Adenylyltransferase (EC 2.7.7.2), encoded by 262722.5.308_17_19.peg.